Pathway: Sulfur metabolism - Listeria monocytogenes WSLC1042 (serotype 4b)
KEGG pathway lmox00920
Organism: Listeria monocytogenes WSLC1042 (serotype 4b) (Prokaryotes > Bacteria > Bacilli > Listeria)
Genes are placed on KEGG's reference pathway by orthology. The organism may not use every step.
Class: Metabolism > Energy metabolism

Cysteine biosynthesis, serine => cysteine (module M00021, complete in this genome)
Step 1: L-Serine => O-Acetyl-L-serine. L-Serine + Acetyl-CoA <=> O-Acetyl-L-serine + CoA (R00586, EC 2.3.1.30). Catalysed by serine O-acetyltransferase: AX24_13900.
Step 2: O-Acetyl-L-serine + Hydrogen sulfide => L-Cysteine. O-Acetyl-L-serine + Hydrogen sulfide <=> L-Cysteine + Acetate (R00897, EC 2.5.1.47). Catalysed by cysteine synthase: AX24_13730.

Further reactions
  3'-Phosphoadenylyl sulfate => Adenylyl sulfate. 3'-Phosphoadenylyl sulfate + H2O <=> Adenylyl sulfate + Orthophosphate (R00508, EC 3.1.3.7). Catalysed by bifunctional oligoribonuclease and PAP phosphatase NrnA: AX24_05400.
  O-Succinyl-L-homoserine + Hydrogen sulfide => Succinate + L-Homocysteine. O-Succinyl-L-homoserine + Hydrogen sulfide <=> L-Homocysteine + Succinate (R01288, EC 2.5.1.48). Catalysed by cystathionine gamma-synthase: AX24_05970.
  L-Homoserine => O-Succinyl-L-homoserine. Succinyl-CoA + L-Homoserine <=> CoA + O-Succinyl-L-homoserine (R01777, EC 2.3.1.46). Catalysed by homoserine O-acetyltransferase/O-succinyltransferase: AX24_00250.
  Alkanesulfonate => Sulfite. Alkanesulfonate + Reduced FMN + Oxygen <=> Aldehyde + FMN + Sulfite + H2O (R07210, EC 1.14.14.5). Catalysed by FMN reductase: AX24_09545.
  Methanesulfonic acid => Sulfite. Methanesulfonic acid + Reduced FMN + Oxygen <=> FMN + Sulfite + H2O + Formaldehyde (R10206, EC 1.14.14.34, 1.14.14.5). Catalysed by FMN reductase: AX24_09545.

Modules complete in this genome
  Cysteine biosynthesis, serine => cysteine (M00021)
